A KEGG organism pathway
Organism: Leptospirillum ferriphilum YSK (Prokaryotes > Bacteria > Nitrospirota > Leptospirillum)
Genes are placed on KEGG's reference pathway by orthology. The organism may not use every step.

[Genes]
eno (Y981_10545): enolase [K01689; EC 4.2.1.11]
Y981_04850: polynucleotide phosphorylase/polyadenylase [K00962; EC 2.7.7.8]
Y981_11450: DEAD/DEAH box helicase [K11927; EC 5.6.2.7]
Y981_00850: ribonuclease R [K12573; EC 3.1.13.1]
rho (Y981_11615): transcription termination factor Rho [K03628]
Y981_04025: ribonuclease [K18682; EC 3.1.-.-]
Y981_03980: ribonuclease J [K12574; EC 3.1.-.-]
dnaK (Y981_05740): molecular chaperone DnaK [K04043]
groEL (Y981_05080): molecular chaperone GroEL [K04077; EC 5.6.1.7]

This pathway is RNA degradation - Leptospirillum ferriphilum YSK.
KEGG pathway lfp03018
Class: Genetic Information Processing > Folding, sorting and degradation

The correct processing, quality control and turnover of cellular RNA molecules are critical to many aspects in the expression of genetic information. In eukaryotes, two major pathways of mRNA decay exist and both pathways are initiated by poly(A) shortening of the mRNA. In the 5' to 3' pathway, this is followed by decapping which then permits the 5' to 3' exonucleolytic degradation of transcripts. In the 3' to 5' pathway, the exosome, a large multisubunit complex, plays a key role. The exosome exists in archaeal cells, too. In bacteria, endoribonuclease E, a key enzyme involved in RNA decay and processing, organizes a protein complex called degradosome. RNase E or R interacts with the phosphate-dependent exoribonuclease polynucleotide phosphorylase, DEAD-box helicases, and additional factors in the RNA-degrading complex.
